Mannheimia_succiniciproducens_MBEL55E_SEED_model (yw595/SEED): Pyruvate metabolism I: anaplerotic reactions, PEP
Organism: [Mannheimia] succiniciproducens MBEL55E
5 reactions and 6 genes.

reaction | equation | compartment | EC | gene rule | PMID
Oxaloacetate carboxy-lyase | Oxaloacetate + H+ → CO2 + Pyruvate | cytosol | 4.1.1.3 | peg.38 and peg.39 | -
ATP:pyruvate O2-phosphotransferase | ATP + Pyruvate ⇌ ADP + Phosphoenolpyruvate | cytosol | 2.7.1.40 | peg.1125 | -
(S)-Malate:NADP+ oxidoreductase(oxaloacetate-decarboxylating) | NADP + L-Malate → NADPH + CO2 + Pyruvate | cytosol | 1.1.1.39 | peg.371 | -
(R)-Malate:NAD+ oxidoreductase (decarboxylating) | NAD + D-Malate → NADH + CO2 + Pyruvate | cytosol | 1.1.1.83 | peg.1040 | -
ATP:oxaloacetate carboxy-lyase (transphosphorylating) | ATP + Oxaloacetate + H+ → ADP + CO2 + Phosphoenolpyruvate | cytosol | 4.1.1.49 | peg.2157 | -